One subsystem of AGORA2 Escherichia coli E1520, a genome-scale metabolic model of Escherichia coli E1520, version 2.01: 36 reactions and 39 genes.

- 2-Aryl-2-methylmalonate + proton ⇌ 2-Arylpropionate + Carbon dioxide in the cytosol. 2-Aryl-2-methylmalonate carboxy-lyase, encoded by ERCG_RS11570 or WP_001283490.1.
- Water + N-Acetylphenylethylamine ⇌ Acetate + 2-phenylethanamine in the cytosol. (S)-N-acetylphenylethylamine:H2O hydrolase, encoded by WP_001329456.1.
- Cephalosporin C + Water ⇌ Acetate + Deacetylcephalosporin C + proton in the cytosol. Cephalosporin-C acetylhdrolase, encoded by WP_001300821.1.
- Aldophosphamide + proton + Nicotinamide adenine dinucleotide - reduced ⇌ Alcophosphamide + Nicotinamide adenine dinucleotide in the cytosol. alcophosphamide:NAD+ oxidoreductase, encoded by ERCG_RS03830 or ERCG_RS17505 or WP_001058802.1 or WP_000737357.1 or ERCG_RS21965 or WP_032187852.1 or ERCG_RS06150.
- Water + Nicotinamide adenine dinucleotide + o-Formylbenzoic acid ⇌ 2 proton + Nicotinamide adenine dinucleotide - reduced + Phthalate in the cytosol. 2-carboxybenzaldehyde dehydrogenase, encoded by WP_000799956.1 or ERCG_RS03075.
- Cyclohexylamine + Water + O2 → Cyclohexanone + Hydrogen peroxide + Ammonium in the cytosol. Cyclohexylamine:oxygen oxidoreductase (deaminating), encoded by WP_001094491.1 or ERCG_RS10590.
- (1-Hydroxycyclohexan-1-yl)acetyl-CoA ⇌ Acetyl-CoA + Cyclohexanone + proton in the cytosol. (1-Hydroxycyclohexan-1-yl)acetyl-CoA cyclohexanone-lyase, encoded by ERCG_RS21845 or WP_001013494.1.
- cis-3-Chloro-2-propene-1-ol + Nicotinamide adenine dinucleotide ⇌ cis-3-Chloroallyl aldehyde + proton + Nicotinamide adenine dinucleotide - reduced in the cytosol. cis-3-Chloro-2-propene-1-ol:NAD+ oxidoreductase, encoded by ERCG_RS03830 or ERCG_RS17505 or WP_001058802.1 or WP_000737357.1 or ERCG_RS21965 or WP_032187852.1 or ERCG_RS06150.
- 3,4-Dichloroaniline + Malonyl-CoA ⇌ N-(3,4-Dichlorophenyl)-malonamate + Coenzyme A in the cytosol. Malonyl-CoA:3,4-dichloroaniline N-malonyltransferase, encoded by WP_000187919.1 or ERCG_RS16215.
- Dichloromethane + Water ⇌ 2 Hydrochloric Acid + formaldehyde in the cytosol. Dichloromethane chloride-lyase (chloride-hydrolysing), encoded by ERCG_RS01000 or ERCG_RS09485 or WP_000281668.1.
- formaldehyde + Mycothiol + Nicotinamide adenine dinucleotide ⇌ proton + Nicotinamide adenine dinucleotide - reduced + S-Formylmycothiol in the cytosol. formaldehyde:NAD+ oxidoreductase (mycothiol-formylating), encoded by ERCG_RS03075 or WP_000799956.1.
- 5,6-Dihydro-5-fluorouracil + Water ⇌ alpha-Fluoro-beta-ureidopropionic acid + proton in the cytosol. 5,6-dihydro-5-fluorouracil amidohydrolase, encoded by ERCG_RS06715.
- 5-Deoxy-5-fluorocytidine + Water + proton ⇌ 5-Deoxy-5-fluorouridine + Ammonium in the cytosol. 5-deoxy-5-fluorocytidine aminohydrolase, encoded by ERCG_RS21005.
- 5-Fluorodeoxyuridine + ATP ⇌ 5-Fluorodeoxyuridine monophosphate + ADP in the cytosol. ATP:5-fluorodeoxyuridine 5-phosphotransferase, encoded by WP_001173676.1.
- 5-Fluorouridine + ATP ⇌ 5-Fluorouridine monophosphate + ADP in the cytosol. ATP:5-fluorouridine 5-phosphotransferase, encoded by WP_000808392.1 or ERCG_RS08315.
- 5-Fluorouracil + proton + 5-Phospho-alpha-D-ribose 1-diphosphate ⇌ 5-Fluorouridine monophosphate + Diphosphate in the cytosol. 5-fluorouridine monophosphate:diphosphate phospho-alpha-D-ribosyl-transferase, encoded by ERCG_RS12045 or WP_000334220.1.
- ATP + Guanidinoethyl methyl phosphate ⇌ ADP + proton + N-Phosphoguanidinoethyl methyl phosphate in the cytosol. ATP:guanidinoethyyl-methyl-phosphate phosphotransferase, encoded by WP_000529576.1 or ERCG_RS10960.
- 4-Hydroxybenzoylformate + proton ⇌ 4-Hydroxybenzaldehyde (iJN746) + Carbon dioxide in the cytosol. 4-Hydroxybenzoylformate carboxy-lyase, encoded by ERCG_RS14780.
- Chloral Hydrate + proton + Nicotinamide adenine dinucleotide - reduced → Trichloroethanol + Water + Nicotinamide adenine dinucleotide in the cytosol. Trichloroethanol:NAD+ Oxidoreductase (EC 1.1.1.1), encoded by ERCG_RS06150 or WP_032187852.1 or WP_000737357.1 or WP_001058802.1 or ERCG_RS21965 or ERCG_RS03830 or ERCG_RS17505.
- 2-Hydroxy-4-hydroxymethyl-benzaldehyde + Water + Nicotinamide adenine dinucleotide ⇌ 4-Hydroxymethylsalicylate + 2 proton + Nicotinamide adenine dinucleotide - reduced in the cytosol. 4-Hydroxymethylsalicylaldehyde: NAD+ Oxidoreductase, encoded by ERCG_RS03075 or WP_000799956.1.
- 1-Hydroxy-2-naphthaldehyde + Water + Nicotinamide adenine dinucleotide ⇌ 1-Hydroxy-2-naphthoate + 2 proton + Nicotinamide adenine dinucleotide - reduced in the cytosol. 1-Hydroxy-2-naphthaldehyde: NAD+ Oxidoreductase, encoded by WP_000799956.1 or ERCG_RS03075.
- 6-Oxo-2-hydroxycyclohexane-1-carboxyl-CoA + Water ⇌ 3-Hydroxypimelyl-CoA + proton in the cytosol. 2-hydroxy-6-oxocyclohexane-1-carbonyl-CoA hydrolase (decyclizing), encoded by ERCG_RS21830 or ERCG_RS12840.
- 4-Hydroxy-5-phenyltetrahydro-1,3-oxazin-2-one + Nicotinamide adenine dinucleotide ⇌ 5-Phenyl-1,3-oxazinane-2,4-dione + proton + Nicotinamide adenine dinucleotide - reduced in the cytosol. 4-hydroxy-5-phenyltetrahydro-1,3-oxazin-2-one:NAD+ oxidoreductase, encoded by WP_032187852.1 or ERCG_RS06150 or ERCG_RS17505 or ERCG_RS03830 or ERCG_RS21965 or WP_001058802.1 or WP_000737357.1.
- 3-Isopropylbut-3-enoyl-CoA + Water ⇌ 3-Isopropylbut-3-enoic acid + Coenzyme A + 2 proton in the cytosol. 3-Isopropylbut-3-enoyl-CoA thioesterase, encoded by ERCG_RS12840 or ERCG_RS21830.
- 2-Oxocyclohexane-1-carbonyl-CoA + Water ⇌ 2 proton + Pimeloyl-CoA in the cytosol. 2-Ketocyclohexane-1-carboxyl-CoA Hydrolase, encoded by ERCG_RS12840 or ERCG_RS21830.
- ATP + Deoxy-5-methylcytidylate ⇌ 5-Methyldeoxycytidine diphosphate + ADP in the cytosol. ATP:5-methyldeoxycytidine-5-phosphate phosphotransferase, encoded by WP_000224573.1.
- Water + 2-Hydroxy-3-methylbenzaldehyde + Nicotinamide adenine dinucleotide ⇌ 3-Methylsalicylate + 2 proton + Nicotinamide adenine dinucleotide - reduced in the cytosol. 3-Methylsalicylaldehyde: NAD+ Oxidoreductase, encoded by ERCG_RS03075 or WP_000799956.1.
- 1-Naphthaldehyde + Water + Nicotinamide adenine dinucleotide ⇌ alpha-Naphthoic acid + 2 proton + Nicotinamide adenine dinucleotide - reduced in the cytosol. 1-Naphthaldehyde: NAD+ Oxidoreductase, encoded by ERCG_RS03075 or WP_000799956.1.
- 2-Naphthaldehyde + Water + Nicotinamide adenine dinucleotide ⇌ beta-Naphthoic acid + 2 proton + Nicotinamide adenine dinucleotide - reduced in the cytosol. 2-Naphthaldehyde: NAD+ Oxidoreductase, encoded by WP_000799956.1 or ERCG_RS03075.
- Water + Penicillin ⇌ proton + Penicilloic acid in the cytosol. Penicillin hydrolase, encoded by ERCG_RS06715.
- Water + Pentanamide ⇌ Valeric Acid + Ammonium in the cytosol. Pentanamide amidohydrolase, encoded by WP_000912724.1.
- Water + Penicillin G → Benzylpenicilloic acid + proton in the cytosol. Penicillin G Hydrolase, encoded by ERCG_RS06715.
- 2-Phenyl-1,3-propanediol monocarbamate + Nicotinamide adenine dinucleotide ⇌ 3-Carbamoyl-2-phenylpropionaldehyde + proton + Nicotinamide adenine dinucleotide - reduced in the cytosol. 2-phenyl-1,3-propanediol monocarbamate:NAD+ oxidoreductase, encoded by WP_032187852.1 or ERCG_RS06150 or ERCG_RS17505 or ERCG_RS03830 or WP_001058802.1 or ERCG_RS21965 or WP_000737357.1.
- Nicotinamide adenine dinucleotide + trans-3-Chloro-2-propene-1-ol ⇌ proton + Nicotinamide adenine dinucleotide - reduced + trans-3-Chloroallyl aldehyde in the cytosol. trans-3-Chloro-2-propene-1-ol:NAD+ oxidoreductase, encoded by ERCG_RS06150 or WP_032187852.1 or WP_001058802.1 or WP_000737357.1 or ERCG_RS21965 or ERCG_RS17505 or ERCG_RS03830.
- 6-Thioinosine 5-monophosphate + Water + Nicotinamide adenine dinucleotide ⇌ 6-Thioxanthine 5-monophosphate + proton + Nicotinamide adenine dinucleotide - reduced in the cytosol. 6-thioinosine 5-monophosphate:NAD+ oxidoreductase, encoded by WP_001299507.1.
- ATP + Viomycin ⇌ ADP + proton + O-Phosphoviomycin in the cytosol. ATP:viomycin O-phosphotransferase, encoded by ERCG_RS07260 or WP_000002907.1.

Genes: ERCG_RS11570, WP_001283490.1, WP_001329456.1, ERCG_RS03830, ERCG_RS17505, WP_001058802.1, WP_000737357.1, ERCG_RS21965, WP_032187852.1, ERCG_RS06150, WP_000799956.1, ERCG_RS03075, WP_001094491.1, ERCG_RS10590, WP_001300821.1, WP_000187919.1, ERCG_RS16215, ERCG_RS01000, ERCG_RS09485, WP_000281668.1, ERCG_RS06715, ERCG_RS21005, WP_001173676.1, WP_000808392.1, ERCG_RS08315, ERCG_RS12045, WP_000334220.1, WP_000529576.1, ERCG_RS10960, ERCG_RS14780, ERCG_RS21845, WP_001013494.1, ERCG_RS21830, ERCG_RS12840, WP_000224573.1, WP_000912724.1, WP_001299507.1, ERCG_RS07260, WP_000002907.1

Subsystem: Xenobiotics metabolism